Cardiolipin Biosynthesis CL(10:0/14:0/14:0/a-15:0) (SMP0177437, PW179129)

Organism: Homo sapiens
Category: Metabolite Pathway / Metabolic

Description
Cardiolipin (CL) is an important component of the inner mitochondrial membrane where it constitutes about 20% of the total lipid composition. It is essential for the optimal function of numerous enzymes that are involved in mitochondrial energy metabolism (Wikipedia). Cardiolipin biosynthesis occurs mainly in the mitochondria, but there also exists an alternative synthesis route for CDP-diacylglycerol that takes place in the endoplasmic reticulum. This second route may supplement this pathway. All membrane-localized enzymes are coloured dark green in the image. First, dihydroxyacetone phosphate (or glycerone phosphate) from glycolysis is used by the cytosolic enzyme glycerol-3-phosphate dehydrogenase [NAD(+)] to synthesize sn-glycerol 3-phosphate. Second, the mitochondrial outer membrane enzyme glycerol-3-phosphate acyltransferase esterifies an acyl-group to the sn-1 position of sn-glycerol 3-phosphate to form 1-acyl-sn-glycerol 3-phosphate (lysophosphatidic acid or LPA). Third, the enzyme 1-acyl-sn-glycerol-3-phosphate acyltransferase converts LPA into phosphatidic acid (PA or 1,2-diacyl-sn-glycerol 3-phosphate) by esterifying an acyl-group to the sn-2 position of the glycerol backbone. PA is then transferred to the inner mitochondrial membrane to continue cardiolipin synthesis. Fourth, magnesium-dependent phosphatidate cytidylyltransferase catalyzes the conversion of PA into CDP-diacylglycerol. Fifth, CDP-diacylglycerol--glycerol-3-phosphate 3-phosphatidyltransferase synthesizes phosphatidylglycerophosphate (PGP). Sixth, phosphatidylglycerophosphatase and protein-tyrosine phosphatase dephosphorylates PGP to form phosphatidylglycerol (PG). Last, cardiolipin synthase catalyzes the synthesis of cardiolipin by transferring a phosphatidyl group from a second CDP-diacylglycerol to PG. It requires a divalent metal cation cofactor.

Proteins
Glycerol-3-phosphate dehydrogenase [NAD(+)], cytoplasmic (GPD1, P21695); 1-Acyl-sn-glycerol-3-phosphate acyltransferase epsilon (AGPAT5, Q9NUQ2); Phosphatidate cytidylyltransferase 2 (CDS2, O95674); CDP-diacylglycerol--glycerol-3-phosphate 3-phosphatidyltransferase, mitochondrial (PGS1, Q32NB8); Phosphatidylglycerophosphatase and protein-tyrosine phosphatase 1 (PTPMT1, Q8WUK0); Cardiolipin synthase (CRLS1, Q9UJA2); Glycerol-3-phosphate acyltransferase

Genes in the diagram
GPAM

Metabolites
CDP-DG(10:0/14:0); Coenzyme A; Cytidine monophosphate; Cytidine triphosphate; Decanoyl-CoA; Dihydroxyacetone phosphate; Glycerol 3-phosphate; Hydrogen Ion; LysoPA(10:0/0:0); NAD; NADH; PA(10:0/14:0); PG(16:0/16:0); PGP(10:0/14:0); Phosphate; Pyrophosphate; Tetradecanoyl-CoA ; Water

Reactions among these elements
1. Dihydroxyacetone phosphate + NADH => Glycerol 3-phosphate + NAD; enzyme: Glycerol-3-phosphate dehydrogenase [NAD(+)], cytoplasmic (GPD1)
2. Decanoyl-CoA + Glycerol 3-phosphate => Coenzyme A + LysoPA(10:0/0:0); enzyme: Glycerol-3-phosphate acyltransferase (GPAM), glycerol-3-phosphate acyltransferase
3. LysoPA(10:0/0:0) + Tetradecanoyl-CoA  => Coenzyme A + PA(10:0/14:0); enzyme: 1-Acyl-sn-glycerol-3-phosphate acyltransferase epsilon

References
PMID 16678169, PMID 21173190, PMID 22409430, PMID 18238778, PMID 24549054, PMID 7772607, PMID 14702039, PMID 17974005